One subsystem of 1262894.0 (lanl/friendlyNets), a genome-scale metabolic model of Eubacterium sp. CAG:841: 3 reactions and 3 genes.
The model file names no subsystems; reactions are grouped by the subsystem or pathway that their identifiers have in BiGG, VMH, KEGG or MetaCyc, so a group may be only a fragment of its pathway.

reaction | equation | compartment | EC | gene rule | PMID
(S)-methylmalonyl-CoA carboxy-lyase (propanoyl-CoA-forming) | H+ + D-methylmalonyl-CoA -> CO2 + Propionyl-CoA | cytosol | 4.1.1.41, 4.1.1.94, 7.2.4.3 | CDE17794.1 | -
glycerone-phosphate phosphate-lyase (methylglyoxal-forming) | Glycerone-phosphate -> 2-Oxopropanal + Phosphate | cytosol | 4.2.3.3 | CDE17551.1 | -
Propane-1,2-diol:NAD+ oxidoreductase | 1,2-Propanediol + NAD <-> L-Lactaldehyde + NADH + H+ | cytosol | 1.1.1.77 | CDE17044.1 | -

Subsystem: Propanoate metabolism